A KEGG organism pathway
Organism: Methanothermobacter sp. MT-2 (Prokaryotes > Archaea > Methanobacteriota > Methanothermobacter) (part 1 of 4)
Genes are placed on KEGG's reference pathway by orthology. The organism may not use every step.

## Reaction sequence 1
1) 2-Oxoglutarate + Acetyl-CoA <=> (R)-2-Hydroxybutane-1,2,4-tricarboxylate. Acetyl-CoA + H2O + 2-Oxoglutarate <=> (R)-2-Hydroxybutane-1,2,4-tricarboxylate + CoA (R00271, EC 2.3.3.14). Catalysed by methanogen homocitrate synthase: METMT2_1469.
2) (R)-2-Hydroxybutane-1,2,4-tricarboxylate <=> (Z)-But-1-ene-1,2,4-tricarboxylate. (R)-2-Hydroxybutane-1,2,4-tricarboxylate <=> (Z)-But-1-ene-1,2,4-tricarboxylate + H2O (R03444, EC 4.2.1.114). Catalysed by methanogen homoaconitase large subunit: METMT2_1470; methanogen homoaconitase small subunit: METMT2_0903.
3) (Z)-But-1-ene-1,2,4-tricarboxylate <=> Homoisocitrate. Homoisocitrate <=> (Z)-But-1-ene-1,2,4-tricarboxylate + H2O (R04371, EC 4.2.1.114). Catalysed by methanogen homoaconitase large subunit: METMT2_1470; methanogen homoaconitase small subunit: METMT2_0903.
  Alternative to steps 2-3: (R)-2-Hydroxybutane-1,2,4-tricarboxylate <=> Homoisocitrate (R09720, EC 4.2.1.114). Catalysed by methanogen homoaconitase large subunit: METMT2_1470; methanogen homoaconitase small subunit: METMT2_0903.
4) Homoisocitrate <=> 2-Oxoadipate. Homoisocitrate + NAD+ <=> 2-Oxoadipate + CO2 + NADH + H+ (R01934, EC 1.1.1.87). Catalysed by methanogen homoisocitrate dehydrogenase: METMT2_0650.
5) 2-Oxoadipate + Acetyl-CoA <=> (R)-(Homo)2-citrate. 2-Oxoadipate + Acetyl-CoA + H2O <=> (R)-(Homo)2-citrate + CoA (R08331, EC 2.3.3.-). Catalysed by methanogen homocitrate synthase: METMT2_1469.
6) (R)-(Homo)2-citrate <=> cis-(Homo)2-aconitate. (R)-(Homo)2-citrate <=> cis-(Homo)2-aconitate + H2O (R10392, EC 4.2.1.114). Catalysed by methanogen homoaconitase large subunit: METMT2_1470; methanogen homoaconitase small subunit: METMT2_0903.
7) cis-(Homo)2-aconitate <=> (-)-threo-Iso(homo)2-citrate. cis-(Homo)2-aconitate + H2O <=> (-)-threo-Iso(homo)2-citrate (R10393, EC 4.2.1.114). Catalysed by methanogen homoaconitase large subunit: METMT2_1470; methanogen homoaconitase small subunit: METMT2_0903.
  Alternative to steps 6-7: (R)-(Homo)2-citrate <=> (-)-threo-Iso(homo)2-citrate (R10391, EC 4.2.1.114). Catalysed by methanogen homoaconitase large subunit: METMT2_1470; methanogen homoaconitase small subunit: METMT2_0903.
8) (-)-threo-Iso(homo)2-citrate <=> 2-Oxopimelate. (-)-threo-Iso(homo)2-citrate + NAD+ <=> 2-Oxopimelate + CO2 + NADH + H+ (R08214, EC 1.1.1.-). Catalysed by methanogen homoisocitrate dehydrogenase: METMT2_0650.
9) 2-Oxopimelate + Acetyl-CoA <=> (R)-(Homo)3-citrate. 2-Oxopimelate + Acetyl-CoA + H2O <=> (R)-(Homo)3-citrate + CoA (R08332, EC 2.3.3.-). Catalysed by methanogen homocitrate synthase: METMT2_1469.
10) (R)-(Homo)3-citrate <=> cis-(Homo)3-aconitate. (R)-(Homo)3-citrate <=> cis-(Homo)3-aconitate + H2O (R10395, EC 4.2.1.114). Catalysed by methanogen homoaconitase large subunit: METMT2_1470; methanogen homoaconitase small subunit: METMT2_0903.
11) cis-(Homo)3-aconitate <=> (-)-threo-Iso(homo)3-citrate. cis-(Homo)3-aconitate + H2O <=> (-)-threo-Iso(homo)3-citrate (R10396, EC 4.2.1.114). Catalysed by methanogen homoaconitase large subunit: METMT2_1470; methanogen homoaconitase small subunit: METMT2_0903.
  Alternative to steps 10-11: (R)-(Homo)3-citrate <=> (-)-threo-Iso(homo)3-citrate (R10394, EC 4.2.1.114). Catalysed by methanogen homoaconitase large subunit: METMT2_1470; methanogen homoaconitase small subunit: METMT2_0903.
12) (-)-threo-Iso(homo)3-citrate <=> 2-Oxosuberate. (-)-threo-Iso(homo)3-citrate + NAD+ <=> 2-Oxosuberate + CO2 + NADH + H+ (R08215, EC 1.1.1.-). Catalysed by methanogen homoisocitrate dehydrogenase: METMT2_0650.

## Reaction sequence 2
1) Uroporphyrinogen III <=> Precorrin 2. 2 S-Adenosyl-L-methionine + Uroporphyrinogen III <=> 2 S-Adenosyl-L-homocysteine + Precorrin 2 (R03194, EC 2.1.1.107). Catalysed by uroporphyrin-III C-methyltransferase: METMT2_0625.
2) Precorrin 2 <=> Sirohydrochlorin. Precorrin 2 + NAD+ <=> Sirohydrochlorin + NADH + H+ (R03947, EC 1.3.1.76). Catalysed by precorrin-2 dehydrogenase: METMT2_1039.
3) Sirohydrochlorin <=> Cobalt-sirohydrochlorin. Sirohydrochlorin + Cobalt ion <=> Cobalt-sirohydrochlorin + 2 H+ (R05807, EC 4.99.1.3). Catalysed by sirohydrochlorin cobalto/nickelchelatase: METMT2_0062.
4) Cobalt-sirohydrochlorin <=> Cobalt-factor III. Cobalt-sirohydrochlorin + S-Adenosyl-L-methionine <=> Cobalt-factor III + S-Adenosyl-L-homocysteine (R05808, EC 2.1.1.151). Catalysed by precorrin-2/cobalt-factor-2 C20-methyltransferase: METMT2_1330.
5) Cobalt-factor III <=> Cobalt-precorrin 4. S-Adenosyl-L-methionine + Cobalt-factor III + Reduced acceptor <=> S-Adenosyl-L-homocysteine + Cobalt-precorrin 4 + Acceptor (R11580, EC 2.1.1.272). Catalysed by precorrin-3B C17-methyltransferase / cobalt-factor III methyltransferase: METMT2_0068.
6) Cobalt-precorrin 4 <=> Cobalt-precorrin 5A. Cobalt-precorrin 4 + S-Adenosyl-L-methionine <=> Cobalt-precorrin 5A + S-Adenosyl-L-homocysteine (R05810, EC 2.1.1.271). Catalysed by precorrin-4/cobalt-precorrin-4 C11-methyltransferase: METMT2_0447.
7) Cobalt-precorrin 5A <=> Cobalt-precorrin 5B. Cobalt-precorrin 5A + H2O <=> Cobalt-precorrin 5B + Acetaldehyde (R07772, EC 3.7.1.12). Catalysed by cobalt-precorrin 5A hydrolase: METMT2_0073.
8) Cobalt-precorrin 5B <=> Cobalt-precorrin 6. Cobalt-precorrin 5B + S-Adenosyl-L-methionine <=> Cobalt-precorrin 6 + S-Adenosyl-L-homocysteine (R07773, EC 2.1.1.195). Catalysed by cobalt-precorrin-5B (C1)-methyltransferase: METMT2_0873.
9) Cobalt-precorrin 6 <=> Cobalt-dihydro-precorrin 6. Cobalt-precorrin 6 + NADH + H+ <=> Cobalt-dihydro-precorrin 6 + NAD+ (R05812, EC 1.3.1.106). Catalysed by precorrin-6A/cobalt-precorrin-6A reductase: METMT2_1028.
10) Cobalt-dihydro-precorrin 6 <=> Cobalt-precorrin 7. Cobalt-dihydro-precorrin 6 + S-Adenosyl-L-methionine <=> Cobalt-precorrin 7 + S-Adenosyl-L-homocysteine + CO2 (R07774, EC 2.1.1.196). Catalysed by cobalt-precorrin-6B (C15)-methyltransferase: METMT2_0518.
11) Cobalt-precorrin 7 <=> Cobalt-precorrin 8. Cobalt-precorrin 7 + S-Adenosyl-L-methionine <=> Cobalt-precorrin 8 + S-Adenosyl-L-homocysteine (R07775, EC 2.1.1.289). Catalysed by cobalt-precorrin-7 (C5)-methyltransferase: METMT2_1594.
12) Cobalt-precorrin 8 <=> Cobyrinate (R05814, EC 5.4.99.60). Catalysed by precorrin-8X/cobalt-precorrin-8 methylmutase: METMT2_0672.
13) Cobyrinate <=> Cob(II)yrinate a,c diamide. Cobyrinate + 2 L-Glutamine + 2 ATP + 2 H2O <=> Cob(II)yrinate a,c diamide + 2 L-Glutamate + 2 ADP + 2 Orthophosphate (R05815, EC 6.3.5.11). Catalysed by cobyrinic acid a,c-diamide synthase: METMT2_1378.

## Reaction sequence 3
1) CO2 <=> Formylmethanofuran. Formylmethanofuran + 2 Oxidized ferredoxin + H2O <=> Methanofuran + 2 Reduced ferredoxin + CO2 + 2 H+ (R03015, EC 1.2.7.12). Catalysed by formylmethanofuran dehydrogenase subunit A: METMT2_0020; formylmethanofuran dehydrogenase subunit B: METMT2_0022, METMT2_0784; formylmethanofuran dehydrogenase subunit C: METMT2_0021, METMT2_0783; formylmethanofuran dehydrogenase subunit D: METMT2_0019; 4Fe-4S ferredoxin: METMT2_0016; 4Fe-4S ferredoxin: METMT2_0017; 4Fe-4S ferredoxin: METMT2_0018; formylmethanofuran dehydrogenase subunit E: METMT2_0782, METMT2_0797.
2) Formylmethanofuran <=> 5-Formyl-5,6,7,8-tetrahydromethanopterin. Formylmethanofuran + 5,6,7,8-Tetrahydromethanopterin <=> Methanofuran + 5-Formyl-5,6,7,8-tetrahydromethanopterin (R03390, EC 2.3.1.101). Catalysed by formylmethanofuran--tetrahydromethanopterin N-formyltransferase: METMT2_0534, METMT2_1264.
3) 5-Formyl-5,6,7,8-tetrahydromethanopterin <=> 5,10-Methenyltetrahydromethanopterin. 5,10-Methenyltetrahydromethanopterin + H2O <=> 5-Formyl-5,6,7,8-tetrahydromethanopterin + H+ (R03464, EC 3.5.4.27). Catalysed by methenyltetrahydromethanopterin cyclohydrolase: METMT2_0406.
4) 5,10-Methenyltetrahydromethanopterin <=> 5,10-Methylenetetrahydromethanopterin. 5,10-Methylenetetrahydromethanopterin + Coenzyme F420 + H+ <=> 5,10-Methenyltetrahydromethanopterin + Reduced coenzyme F420 (R04456, EC 1.5.98.1). Catalysed by methylenetetrahydromethanopterin dehydrogenase: METMT2_1375. Alternatively: 5,10-Methenyltetrahydromethanopterin + Hydrogen <=> 5,10-Methylenetetrahydromethanopterin + H+ (R04455, EC 1.12.98.2). Catalysed by 5,10-methenyltetrahydromethanopterin hydrogenase: METMT2_1150.
5) 5,10-Methylenetetrahydromethanopterin <=> 5-Methyl-5,6,7,8-tetrahydromethanopterin. 5,10-Methylenetetrahydromethanopterin + Reduced coenzyme F420 <=> 5-Methyl-5,6,7,8-tetrahydromethanopterin + Coenzyme F420 (R04464, EC 1.5.98.2). Catalysed by 5,10-methylenetetrahydromethanopterin reductase: METMT2_1536.
6) 5-Methyl-5,6,7,8-tetrahydromethanopterin + Coenzyme M => 2-(Methylthio)ethanesulfonate. 5-Methyl-5,6,7,8-tetrahydromethanopterin + Coenzyme M + 2 Sodium cation(side 1) <=> 5,6,7,8-Tetrahydromethanopterin + 2-(Methylthio)ethanesulfonate + 2 Sodium cation(side 2) (R04347, EC 7.2.1.4). Catalysed by tetrahydromethanopterin S-methyltransferase subunit A: METMT2_1167; tetrahydromethanopterin S-methyltransferase subunit B: METMT2_1168; tetrahydromethanopterin S-methyltransferase subunit C: METMT2_1169; tetrahydromethanopterin S-methyltransferase subunit D: METMT2_1170; tetrahydromethanopterin S-methyltransferase subunit E: METMT2_1171; tetrahydromethanopterin S-methyltransferase subunit F: METMT2_1166; tetrahydromethanopterin S-methyltransferase subunit G: METMT2_1165; tetrahydromethanopterin S-methyltransferase subunit H: METMT2_1164.
7) 2-(Methylthio)ethanesulfonate + Coenzyme B <=> Methane + Coenzyme M 7-mercaptoheptanoylthreonine-phosphate heterodisulfide. Coenzyme B + 2-(Methylthio)ethanesulfonate <=> Coenzyme M 7-mercaptoheptanoylthreonine-phosphate heterodisulfide + Methane (R04541, EC 2.8.4.1). Catalysed by methyl-coenzyme M reductase alpha subunit: METMT2_1172; methyl-coenzyme M reductase beta subunit: METMT2_1176; methyl-coenzyme M reductase gamma subunit: METMT2_1173.
8) Coenzyme M 7-mercaptoheptanoylthreonine-phosphate heterodisulfide <=> Coenzyme B + Coenzyme M. Coenzyme B + Coenzyme M + 2 Oxidized ferredoxin <=> Coenzyme M 7-mercaptoheptanoylthreonine-phosphate heterodisulfide + 2 Reduced ferredoxin + 2 H+ (R11931, EC 1.8.7.3). Catalysed by heterodisulfide reductase subunit A2: METMT2_0034; heterodisulfide reductase subunit B2: METMT2_0213; heterodisulfide reductase subunit C2: METMT2_0212. Alternatively: Coenzyme B + Coenzyme M + 2 Coenzyme F420 + 2 Reduced ferredoxin + 2 H+ <=> Coenzyme M 7-mercaptoheptanoylthreonine-phosphate heterodisulfide + 2 Reduced coenzyme F420 + 2 Oxidized ferredoxin (R11928, EC 1.8.98.4). Catalysed by heterodisulfide reductase subunit A2: METMT2_0034; heterodisulfide reductase subunit B2: METMT2_0213; heterodisulfide reductase subunit C2: METMT2_0212. Alternatively: Coenzyme B + Coenzyme M + 2 Reduced ferredoxin + 2 H+ <=> Coenzyme M 7-mercaptoheptanoylthreonine-phosphate heterodisulfide + 2 Oxidized ferredoxin + 2 Hydrogen (R11943, EC 1.8.98.5). Catalysed by heterodisulfide reductase subunit A2: METMT2_0034; heterodisulfide reductase subunit B2: METMT2_0213; heterodisulfide reductase subunit C2: METMT2_0212; F420-non-reducing hydrogenase large subunit: METMT2_1146; F420-non-reducing hydrogenase iron-sulfur subunit: METMT2_1148; F420-non-reducing hydrogenase small subunit: METMT2_1147. Alternatively: Coenzyme B + Coenzyme M + 2 Reduced ferredoxin + 2 CO2 + 2 H+ <=> Coenzyme M 7-mercaptoheptanoylthreonine-phosphate heterodisulfide + 2 Oxidized ferredoxin + 2 Formate (R11944, EC 1.8.98.6). Catalysed by heterodisulfide reductase subunit A2: METMT2_0034; heterodisulfide reductase subunit B2: METMT2_0213; heterodisulfide reductase subunit C2: METMT2_0212; F420-non-reducing hydrogenase iron-sulfur subunit: METMT2_1148.

## Reaction sequence 4
1) Pyruvate <=> (S)-2-Acetolactate. (S)-2-Acetolactate + CO2 <=> 2 Pyruvate (R00226, EC 2.2.1.6). Catalysed by acetolactate synthase I/II/III large subunit: METMT2_0129, METMT2_1393; acetolactate synthase I/III small subunit: METMT2_1394.
2) (S)-2-Acetolactate <=> 3-Hydroxy-3-methyl-2-oxobutanoic acid (R05071, EC 1.1.1.86). Catalysed by ketol-acid reductoisomerase: METMT2_1395.
3) 3-Hydroxy-3-methyl-2-oxobutanoic acid => (R)-2,3-Dihydroxy-3-methylbutanoate. (R)-2,3-Dihydroxy-3-methylbutanoate + NADP+ <=> 3-Hydroxy-3-methyl-2-oxobutanoic acid + NADPH + H+ (R04440, EC 1.1.1.86). Catalysed by ketol-acid reductoisomerase: METMT2_1395.
  Alternative to steps 2-3: (S)-2-Acetolactate => (R)-2,3-Dihydroxy-3-methylbutanoate. (R)-2,3-Dihydroxy-3-methylbutanoate + NADP+ <=> (S)-2-Acetolactate + NADPH + H+ (R04439, EC 1.1.1.86). Catalysed by ketol-acid reductoisomerase: METMT2_1395.
4) (R)-2,3-Dihydroxy-3-methylbutanoate <=> 3-Methyl-2-oxobutanoic acid. (R)-2,3-Dihydroxy-3-methylbutanoate <=> 3-Methyl-2-oxobutanoic acid + H2O (R04441, EC 4.2.1.9). Catalysed by dihydroxy-acid dehydratase: METMT2_1388.
5) 3-Methyl-2-oxobutanoic acid <=> L-Valine. L-Valine + 2-Oxoglutarate <=> 3-Methyl-2-oxobutanoic acid + L-Glutamate (R01214, EC 2.6.1.42). Catalysed by branched-chain amino acid aminotransferase: METMT2_0088.
6) New starting compound: 2-Oxobutanoate <=> (S)-2-Aceto-2-hydroxybutanoate. Pyruvate + 2-Oxobutanoate <=> (S)-2-Aceto-2-hydroxybutanoate + CO2 (R08648, EC 2.2.1.6). Catalysed by acetolactate synthase I/II/III large subunit: METMT2_0129, METMT2_1393; acetolactate synthase I/III small subunit: METMT2_1394.
7) (S)-2-Aceto-2-hydroxybutanoate <=> (R)-3-Hydroxy-3-methyl-2-oxopentanoate (R05069, EC 1.1.1.86). Catalysed by ketol-acid reductoisomerase: METMT2_1395.
8) (R)-3-Hydroxy-3-methyl-2-oxopentanoate => (R)-2,3-Dihydroxy-3-methylpentanoate. (R)-2,3-Dihydroxy-3-methylpentanoate + NADP+ <=> (R)-3-Hydroxy-3-methyl-2-oxopentanoate + NADPH + H+ (R05068, EC 1.1.1.86). Catalysed by ketol-acid reductoisomerase: METMT2_1395.
9) (R)-2,3-Dihydroxy-3-methylpentanoate <=> (S)-3-Methyl-2-oxopentanoic acid. (R)-2,3-Dihydroxy-3-methylpentanoate <=> (S)-3-Methyl-2-oxopentanoic acid + H2O (R05070, EC 4.2.1.9). Catalysed by dihydroxy-acid dehydratase: METMT2_1388.
10) (S)-3-Methyl-2-oxopentanoic acid <=> L-Isoleucine. L-Isoleucine + 2-Oxoglutarate <=> (S)-3-Methyl-2-oxopentanoic acid + L-Glutamate (R02199, EC 2.6.1.42). Catalysed by branched-chain amino acid aminotransferase: METMT2_0088.

## Reaction sequence 5
1) L-Aspartate <=> 4-Phospho-L-aspartate. ATP + L-Aspartate <=> ADP + 4-Phospho-L-aspartate (R00480, EC 2.7.2.4). Catalysed by aspartate kinase: METMT2_0868.
2) 4-Phospho-L-aspartate <=> L-Aspartate 4-semialdehyde. L-Aspartate 4-semialdehyde + Orthophosphate + NADP+ <=> 4-Phospho-L-aspartate + NADPH + H+ (R02291, EC 1.2.1.11). Catalysed by aspartate-semialdehyde dehydrogenase: METMT2_0865.
3) L-Aspartate 4-semialdehyde <=> (2S,4S)-4-Hydroxy-2,3,4,5-tetrahydrodipicolinate. L-Aspartate 4-semialdehyde + Pyruvate <=> (2S,4S)-4-Hydroxy-2,3,4,5-tetrahydrodipicolinate + H2O (R10147, EC 4.3.3.7). Catalysed by 4-hydroxy-tetrahydrodipicolinate synthase: METMT2_0867.
4) (2S,4S)-4-Hydroxy-2,3,4,5-tetrahydrodipicolinate <=> 2,3,4,5-Tetrahydrodipicolinate. 2,3,4,5-Tetrahydrodipicolinate + NAD+ + H2O <=> (2S,4S)-4-Hydroxy-2,3,4,5-tetrahydrodipicolinate + NADH + H+ (R04198, EC 1.17.1.8). Catalysed by 4-hydroxy-tetrahydrodipicolinate reductase: METMT2_0866. Alternatively: 2,3,4,5-Tetrahydrodipicolinate + NADP+ + H2O <=> (2S,4S)-4-Hydroxy-2,3,4,5-tetrahydrodipicolinate + NADPH + H+ (R04199, EC 1.17.1.8). Catalysed by 4-hydroxy-tetrahydrodipicolinate reductase: METMT2_0866.
5) 2,3,4,5-Tetrahydrodipicolinate <=> LL-2,6-Diaminoheptanedioate. LL-2,6-Diaminoheptanedioate + 2-Oxoglutarate <=> 2,3,4,5-Tetrahydrodipicolinate + L-Glutamate + H2O (R07613, EC 2.6.1.83). Catalysed by LL-diaminopimelate aminotransferase: METMT2_0300.
6) LL-2,6-Diaminoheptanedioate <=> meso-2,6-Diaminoheptanedioate (R02735, EC 5.1.1.7). Catalysed by diaminopimelate epimerase: METMT2_1322.
7) meso-2,6-Diaminoheptanedioate <=> L-Lysine. meso-2,6-Diaminoheptanedioate <=> L-Lysine + CO2 (R00451, EC 4.1.1.20). Catalysed by diaminopimelate decarboxylase: METMT2_1323.

## Reaction sequence 6 (genes listed for only part of it)
1) Acetyl-CoA <=> Acetoacetyl-CoA. 2 Acetyl-CoA <=> CoA + Acetoacetyl-CoA (R00238, EC 2.3.1.9). Catalysed by acetyl-CoA C-acetyltransferase: METMT2_0860.
2) Acetoacetyl-CoA + Acetyl-CoA <=> (S)-3-Hydroxy-3-methylglutaryl-CoA. (S)-3-Hydroxy-3-methylglutaryl-CoA + CoA <=> Acetyl-CoA + H2O + Acetoacetyl-CoA (R01978, EC 2.3.3.10). Catalysed by hydroxymethylglutaryl-CoA synthase: METMT2_0859.
3) (S)-3-Hydroxy-3-methylglutaryl-CoA <=> (R)-Mevalonate. (R)-Mevalonate + CoA + 2 NADP+ <=> (S)-3-Hydroxy-3-methylglutaryl-CoA + 2 NADPH + 2 H+ (R02082, EC 1.1.1.34). Catalysed by hydroxymethylglutaryl-CoA reductase (NADPH): METMT2_0839.
4) (R)-Mevalonate <=> (R)-5-Phosphomevalonate. ATP + (R)-Mevalonate <=> ADP + (R)-5-Phosphomevalonate (R02245, EC 2.7.1.36). Catalysed by mevalonate kinase: METMT2_0294.
5) (R)-5-Phosphomevalonate <=> trans-Anhydromevalonate 5-phosphate. (R)-5-Phosphomevalonate <=> trans-Anhydromevalonate 5-phosphate + H2O (R12894, EC 4.2.1.182). Catalysed by phosphomecalonate degydratase small subunit: METMT2_0007; phosphomecalonate degydratase large subunit: METMT2_0081.
6) trans-Anhydromevalonate 5-phosphate <=> Isopentenyl phosphate. trans-Anhydromevalonate 5-phosphate <=> Isopentenyl phosphate + CO2 (R12895, EC 4.1.1.126). Catalysed by flavin prenyltransferase: METMT2_0517; anhydromevalonate phosphate decarboxylase: METMT2_0059.
7) From the product of step 3: (R)-Mevalonate <=> (R)-Mevalonate 3-phosphate. Reaction R10779. No gene is listed for this step.
8) (R)-Mevalonate 3-phosphate <=> (R)-Mevalonate 3,5-bisphosphate. Reaction R10780. No gene is listed for this step.
9) (R)-Mevalonate 3,5-bisphosphate <=> Isopentenyl phosphate. Reaction R10781. No gene is listed for this step.
10) Isopentenyl phosphate <=> Isopentenyl diphosphate. ATP + Isopentenyl phosphate <=> ADP + Isopentenyl diphosphate (R10093, EC 2.7.4.26). Catalysed by isopentenyl phosphate kinase: METMT2_0295.
11) Isopentenyl diphosphate <=> Dimethylallyl diphosphate (R01123, EC 5.3.3.2). Catalysed by isopentenyl-diphosphate Delta-isomerase: METMT2_0296.

## Reaction sequence 7
1) Acetyl-CoA <=> Pyruvate. 2 Reduced ferredoxin + Acetyl-CoA + CO2 + 2 H+ <=> 2 Oxidized ferredoxin + Pyruvate + CoA (R01196, EC 1.2.7.1, 1.2.7.11). Catalysed by pyruvate ferredoxin oxidoreductase alpha subunit: METMT2_1547; pyruvate ferredoxin oxidoreductase beta subunit: METMT2_1548; pyruvate ferredoxin oxidoreductase delta subunit: METMT2_1546; pyruvate ferredoxin oxidoreductase gamma subunit: METMT2_1545; 2-oxoglutarate/2-oxoacid ferredoxin oxidoreductase subunit alpha: METMT2_1059; 2-oxoglutarate/2-oxoacid ferredoxin oxidoreductase subunit beta: METMT2_1060.
2) Pyruvate <=> Oxaloacetate. ATP + Pyruvate + HCO3- <=> ADP + Orthophosphate + Oxaloacetate (R00344, EC 6.4.1.1). Catalysed by pyruvate carboxylase subunit A: METMT2_0248; pyruvate carboxylase subunit B: METMT2_1127.
3) Oxaloacetate <=> (S)-Malate. (S)-Malate + NAD+ <=> Oxaloacetate + NADH + H+ (R00342, EC 1.1.1.37). Catalysed by malate dehydrogenase: METMT2_0653.
4) (S)-Malate <=> Fumarate. (S)-Malate <=> Fumarate + H2O (R01082, EC 4.2.1.2). Catalysed by fumarate hydratase subunit alpha: METMT2_0981, METMT2_1551; fumarate hydratase subunit beta: METMT2_0242, METMT2_1135.
5) Fumarate <=> Succinate. Fumarate + Coenzyme M + Coenzyme B <=> Succinate + Coenzyme M 7-mercaptoheptanoylthreonine-phosphate heterodisulfide (R10660, EC 1.3.4.1). Catalysed by fumarate reductase (CoM/CoB) subunit A: METMT2_1345; fumarate reductase (CoM/CoB) subunit B: METMT2_0107.
6) Succinate <=> Succinyl-CoA. ATP + Succinate + CoA <=> ADP + Orthophosphate + Succinyl-CoA (R00405, EC 6.2.1.5). Catalysed by succinyl-CoA synthetase alpha subunit: METMT2_0840; succinyl-CoA synthetase beta subunit: METMT2_1062.
7) Succinyl-CoA <=> 2-Oxoglutarate. 2 Reduced ferredoxin + Succinyl-CoA + CO2 + 2 H+ <=> 2 Oxidized ferredoxin + 2-Oxoglutarate + CoA (R01197, EC 1.2.7.11, 1.2.7.3). Catalysed by 2-oxoglutarate/2-oxoacid ferredoxin oxidoreductase subunit alpha: METMT2_1059; 2-oxoglutarate/2-oxoacid ferredoxin oxidoreductase subunit beta: METMT2_1060; 2-oxoglutarate ferredoxin oxidoreductase subunit delta: METMT2_1058; 2-oxoglutarate ferredoxin oxidoreductase subunit gamma: METMT2_1061.

## Reaction sequence 8
1) Chorismate <=> Anthranilate. Chorismate + Ammonia <=> Anthranilate + Pyruvate + H2O (R00985, EC 4.1.3.27). Catalysed by anthranilate synthase component I: METMT2_1487; anthranilate synthase component II: METMT2_1488. Alternatively: Chorismate + L-Glutamine <=> Anthranilate + Pyruvate + L-Glutamate (R00986, EC 4.1.3.27). Catalysed by anthranilate synthase component I: METMT2_1487; anthranilate synthase component II: METMT2_1488.
2) Anthranilate <=> N-(5-Phospho-D-ribosyl)anthranilate. N-(5-Phospho-D-ribosyl)anthranilate + Diphosphate <=> Anthranilate + 5-Phospho-alpha-D-ribose 1-diphosphate (R01073, EC 2.4.2.18). Catalysed by anthranilate phosphoribosyltransferase: METMT2_1493.
3) N-(5-Phospho-D-ribosyl)anthranilate <=> 1-(2-Carboxyphenylamino)-1-deoxy-D-ribulose 5-phosphate (R03509, EC 5.3.1.24). Catalysed by phosphoribosylanthranilate isomerase: METMT2_1490.
4) 1-(2-Carboxyphenylamino)-1-deoxy-D-ribulose 5-phosphate <=> Indoleglycerol phosphate. 1-(2-Carboxyphenylamino)-1-deoxy-D-ribulose 5-phosphate <=> Indoleglycerol phosphate + CO2 + H2O (R03508, EC 4.1.1.48). Catalysed by indole-3-glycerol phosphate synthase: METMT2_1489.
5) Indoleglycerol phosphate <=> L-Tryptophan. L-Serine + Indoleglycerol phosphate <=> L-Tryptophan + D-Glyceraldehyde 3-phosphate + H2O (R02722, EC 4.2.1.20). Catalysed by tryptophan synthase alpha chain: METMT2_1492; tryptophan synthase beta chain: METMT2_1491; tryptophan synthase beta chain: METMT2_1367.

## Reaction sequence 9
1) L-Glutamine <=> Carbamoyl phosphate. 2 ATP + L-Glutamine + HCO3- + H2O <=> 2 ADP + Orthophosphate + L-Glutamate + Carbamoyl phosphate (R00575, EC 6.3.5.5). Catalysed by carbamoyl-phosphate synthase large subunit: METMT2_1023; carbamoyl-phosphate synthase small subunit: METMT2_1024.
2) Carbamoyl phosphate <=> N-Carbamoyl-L-aspartate. Carbamoyl phosphate + L-Aspartate <=> Orthophosphate + N-Carbamoyl-L-aspartate (R01397, EC 2.1.3.2). Catalysed by aspartate carbamoyltransferase catalytic subunit: METMT2_0078; aspartate carbamoyltransferase regulatory subunit: METMT2_0921.
3) N-Carbamoyl-L-aspartate <=> (S)-Dihydroorotate. (S)-Dihydroorotate + H2O <=> N-Carbamoyl-L-aspartate (R01993, EC 3.5.2.3). Catalysed by dihydroorotase: METMT2_1144.
4) (S)-Dihydroorotate <=> Orotate. (S)-Dihydroorotate + NAD+ <=> Orotate + H+ + NADH (R01869, EC 1.3.1.14). Catalysed by dihydroorotate dehydrogenase electron transfer subunit: METMT2_1213; dihydroorotate dehydrogenase (NAD+) catalytic subunit: METMT2_1214.
5) Orotate + 5-Phospho-alpha-D-ribose 1-diphosphate <=> Orotidine 5'-phosphate. Orotidine 5'-phosphate + Diphosphate <=> Orotate + 5-Phospho-alpha-D-ribose 1-diphosphate (R01870, EC 2.4.2.10). Catalysed by orotate phosphoribosyltransferase: METMT2_0100.
6) Orotidine 5'-phosphate <=> UMP. Orotidine 5'-phosphate <=> UMP + CO2 (R00965, EC 4.1.1.23). Catalysed by orotidine-5'-phosphate decarboxylase: METMT2_0323.

## Reaction sequence 10
1) 5-Amino-6-(1-D-ribitylamino)uracil <=> 5-Amino-5-(4-hydroxybenzyl)-6-(D-ribitylimino)-5,6-dihydrouracil. 5-Amino-6-(1-D-ribitylamino)uracil + L-Tyrosine + S-Adenosyl-L-methionine <=> 5-Amino-5-(4-hydroxybenzyl)-6-(D-ribitylimino)-5,6-dihydrouracil + Iminoglycine + L-Methionine + 5'-Deoxyadenosine (R12161, EC 2.5.1.147). Catalysed by 5-amino-6-(D-ribitylamino)uracil---L-tyrosine 4-hydroxyphenyl transferase: METMT2_0885.
2) 5-Amino-5-(4-hydroxybenzyl)-6-(D-ribitylimino)-5,6-dihydrouracil <=> 7,8-Didemethyl-8-hydroxy-5-deazariboflavin. 5-Amino-5-(4-hydroxybenzyl)-6-(D-ribitylimino)-5,6-dihydrouracil + S-Adenosyl-L-methionine <=> 7,8-Didemethyl-8-hydroxy-5-deazariboflavin + Ammonia + L-Methionine + 5'-Deoxyadenosine (R12162, EC 4.3.1.32). Catalysed by 7,8-didemethyl-8-hydroxy-5-deazariboflavin synthase: METMT2_1200.
3) New starting compound: (2S)-2-Phospholactate <=> (2S)-Lactyl-2-diphospho-5'-guanosine. (2S)-2-Phospholactate + GTP <=> (2S)-Lactyl-2-diphospho-5'-guanosine + Diphosphate (R09397, EC 2.7.7.68). Catalysed by 2-phospho-L-lactate/phosphoenolpyruvate guanylyltransferase: METMT2_0437.
4) (2S)-Lactyl-2-diphospho-5'-guanosine + 7,8-Didemethyl-8-hydroxy-5-deazariboflavin <=> Coenzyme F420-0. 7,8-Didemethyl-8-hydroxy-5-deazariboflavin + (2S)-Lactyl-2-diphospho-5'-guanosine <=> Coenzyme F420-0 + GMP (R09398, EC 2.7.8.28). Catalysed by LPPG:FO 2-phospho-L-lactate transferase: METMT2_1044.
5) Coenzyme F420-0 <=> Coenzyme F420-1. Coenzyme F420-0 + GTP + L-Glutamate <=> Coenzyme F420-1 + GDP + Orthophosphate (R09399, EC 6.3.2.31). Catalysed by coenzyme F420-0:L-glutamate ligase / coenzyme F420-1:gamma-L-glutamate ligase: METMT2_1045.
6) Coenzyme F420-1 <=> Coenzyme F420. Coenzyme F420-1 + GTP + L-Glutamate <=> Coenzyme F420 + GDP + Orthophosphate (R09400, EC 6.3.2.34). Catalysed by coenzyme F420-0:L-glutamate ligase / coenzyme F420-1:gamma-L-glutamate ligase: METMT2_1045.

## Reaction sequence 11
1) Phosphoenolpyruvate <=> (2R)-O-Phospho-3-sulfolactate. (2R)-O-Phospho-3-sulfolactate <=> Sulfite + Phosphoenolpyruvate (R07476, EC 4.4.1.19). Catalysed by phosphosulfolactate synthase: METMT2_1504.
2) (2R)-O-Phospho-3-sulfolactate <=> (2R)-3-Sulfolactate. (2R)-O-Phospho-3-sulfolactate + H2O <=> (2R)-3-Sulfolactate + Orthophosphate (R05789, EC 3.1.3.71). Catalysed by 2-phosphosulfolactate phosphatase: METMT2_1183.
3) (2R)-3-Sulfolactate <=> 3-Sulfopyruvate. (2R)-3-Sulfolactate + NAD+ <=> 3-Sulfopyruvate + NADH + H+ (R07136, EC 1.1.1.337, 1.1.1.37). Catalysed by malate dehydrogenase: METMT2_0653; L-2-hydroxycarboxylate dehydrogenase (NAD+): METMT2_1207.
4) 3-Sulfopyruvate <=> Sulfoacetaldehyde. 3-Sulfopyruvate <=> Sulfoacetaldehyde + CO2 (R05774, EC 4.1.1.79). Catalysed by sulfopyruvate decarboxylase subunit alpha: METMT2_1208; sulfopyruvate decarboxylase subunit beta: METMT2_1209.
5) Sulfoacetaldehyde <=> Coenzyme M. [Protein]-S-sulfanyl-L-cysteine + Sulfoacetaldehyde + 4 Reduced ferredoxin + 4 H+ <=> [Protein]-L-cysteine + Coenzyme M + 4 Oxidized ferredoxin (R09153, EC 2.8.1.17). Catalysed by sulfoacetaldehyde sulfurtransferase: METMT2_1514.

## Reaction sequence 12
1) L-Glutamate <=> N-Acetyl-L-glutamate. Acetyl-CoA + L-Glutamate <=> CoA + N-Acetyl-L-glutamate (R00259, EC 2.3.1.1). Catalysed by glutamate N-acetyltransferase / amino-acid N-acetyltransferase: METMT2_0645.
2) N-Acetyl-L-glutamate <=> N-Acetyl-L-glutamate 5-phosphate. ATP + N-Acetyl-L-glutamate <=> ADP + N-Acetyl-L-glutamate 5-phosphate (R02649, EC 2.7.2.8). Catalysed by acetylglutamate kinase: METMT2_0646.
3) N-Acetyl-L-glutamate 5-phosphate <=> N-Acetyl-L-glutamate 5-semialdehyde. N-Acetyl-L-glutamate 5-semialdehyde + Orthophosphate + NADP+ <=> N-Acetyl-L-glutamate 5-phosphate + NADPH + H+ (R03443, EC 1.2.1.38). Catalysed by N-acetyl-gamma-glutamyl-phosphate reductase: METMT2_0917.
4) N-Acetyl-L-glutamate 5-semialdehyde <=> N-Acetylornithine. N-Acetylornithine + 2-Oxoglutarate <=> N-Acetyl-L-glutamate 5-semialdehyde + L-Glutamate (R02283, EC 2.6.1.11). Catalysed by acetylornithine/N-succinyldiaminopimelate aminotransferase: METMT2_1325.
5) N-Acetylornithine <=> L-Ornithine. N-Acetylornithine + L-Glutamate <=> L-Ornithine + N-Acetyl-L-glutamate (R02282, EC 2.3.1.35). Catalysed by glutamate N-acetyltransferase / amino-acid N-acetyltransferase: METMT2_0645.

## Reaction sequence 13
1) UMP <=> UDP. ATP + UMP <=> ADP + UDP (R00158, EC 2.7.4.22). Catalysed by uridylate kinase: METMT2_0946.
2) UDP <=> UTP. ATP + UDP <=> ADP + UTP (R00156, EC 2.7.4.6). Catalysed by nucleoside-diphosphate kinase: METMT2_0704.
3) UTP <=> CTP. ATP + UTP + Ammonia <=> ADP + Orthophosphate + CTP (R00571, EC 6.3.4.2). Catalysed by CTP synthase: METMT2_0543. Alternatively: ATP + UTP + L-Glutamine + H2O <=> ADP + Orthophosphate + CTP + L-Glutamate (R00573, EC 6.3.4.2). Catalysed by CTP synthase: METMT2_0543.
4) CTP <=> CDP. ATP + CDP <=> ADP + CTP (R00570, EC 2.7.4.6). Catalysed by nucleoside-diphosphate kinase: METMT2_0704.

Name of this pathway: Metabolic pathways - Methanothermobacter sp. MT-2
KEGG pathway metz01100
Class: Pathway map
